One subsystem of NT5052 (franciscozorrilla/melanie_screen_GEMs), a genome-scale metabolic model of an organism or community that the file does not name: 11 reactions and 8 genes.
The model file names no subsystems; reactions are grouped by the subsystem or pathway that their identifiers have in BiGG, VMH, KEGG or MetaCyc, so a group may be only a fragment of its pathway.

1. Agmatine deaminase, EC 3.5.3.12
   Agmatine + H2O -> H+ + Ammonium + N-Carbamoylputrescine  (cytosol)
   Genes: NZ_JADNLF010000003_1_52

2. N-carbamoylputrescine amidohydrolase
   2 H+ + 2 H2O + N-Carbamoylputrescine -> Bicarbonate + Ammonium + Putrescine  (cytosol)
   Genes: NZ_JADNLF010000003_1_53

3. Allantoinase, EC 3.5.2.5
   Allantoin + H2O -> Allantoate + H+  (cytosol)
   Genes: NZ_JADNLF010000004_1_194

4. GLYCL 2, EC 2.1.2.10
   CO2 + 5,10-Methylenetetrahydrofolate + NADH + Ammonium -> Glycine + NAD+ + 5,6,7,8-Tetrahydrofolate  (cytosol)
   Genes: NZ_JADNLF010000006_1_140

5. NADH:flavorubredoxin oxidoreductase, EC 1.7.1.14
   H+ + NADH + 2 Nitric oxide -> H2O + Nitrous oxide + NAD+  (cytosol)
   Genes: NZ_JADNLF010000007_1_157

6. Nitrous oxide reductase (nadh), EC 1.7.99.6
   H+ + Nitrous oxide + NADH -> H2O + NAD+ + Nitrogen  (cytosol)

7. Nitrogenase
   16 ATP + 16 H2O + 4 Ferredoxin (reduced form 4:2) + Nitrogen -> 16 ADP + 6 H+ + H2 + 2 Ammonium + 16 Phosphate + 4 Ferredoxin (oxidized form 4:2)  (cytosol)
   Genes: NZ_JADNLF010000007_1_65

8. Nitric oxide reductase (rubredoxin)
   2 H+ + 2 Nitric oxide + 2 Rubredoxin reduced -> H2O + Nitrous oxide + 2 Rubredoxin oxidized  (cytosol)
   Genes: (NZ_JADNLF010000001_1_394 and NZ_JADNLF010000007_1_157) or (NZ_JADNLF010000004_1_171 and NZ_JADNLF010000007_1_157)

9. Ureidoglycolate hydrolase, EC 3.5.3.19
   2 H+ + H2O + (-)-Ureidoglycolate -> CO2 + Glyoxylate + 2 Ammonium  (cytosol)

10. Nitrate reductase (Menaquinol-8) (periplasm), EC 1.7.99.4
   Menaquinol 8 [cytosol] + Nitrate [periplasm] -> Menaquinone 8 [cytosol] + H2O [periplasm] + Nitrite [periplasm]

11. Nitrite Reductase (Menaquinole-8, periplasm)
   3 Menaquinol 8 [cytosol] + 2 H+ [periplasm] + Nitrite [periplasm] -> 3 Menaquinone 8 [cytosol] + 2 H2O [periplasm] + Ammonium [periplasm]

Genes: NZ_JADNLF010000003_1_52, NZ_JADNLF010000004_1_194, NZ_JADNLF010000003_1_53, NZ_JADNLF010000006_1_140, NZ_JADNLF010000007_1_157, NZ_JADNLF010000007_1_65, NZ_JADNLF010000001_1_394, NZ_JADNLF010000004_1_171

Subsystem: Nitrogen metabolism